A KEGG organism pathway
Organism: Citrobacter braakii (Prokaryotes > Bacteria > Enterobacteria > Citrobacter)
The steps and any description are KEGG's general ones. This genome's genes are matched to them by orthology.

## Reaction sequence 1
1. beta-D-Glucose 6-phosphate => D-Glucono-1,5-lactone 6-phosphate. beta-D-Glucose 6-phosphate + NADP+ <=> D-Glucono-1,5-lactone 6-phosphate + NADPH + H+ (R02736, EC 1.1.1.363, 1.1.1.49). Catalysed by glucose-6-phosphate 1-dehydrogenase: zwf (A6J81_01835). Alternatively: beta-D-Glucose 6-phosphate + NAD+ <=> D-Glucono-1,5-lactone 6-phosphate + NADH + H+ (R10907, EC 1.1.1.363). Catalysed by glucose-6-phosphate 1-dehydrogenase: zwf.
2. D-Glucono-1,5-lactone 6-phosphate => 6-Phospho-D-gluconate. D-Glucono-1,5-lactone 6-phosphate + H2O <=> 6-Phospho-D-gluconate (R02035, EC 3.1.1.31). Catalysed by 6-phosphogluconolactonase: A6J81_09165.
3. 6-Phospho-D-gluconate => D-Ribulose 5-phosphate. 6-Phospho-D-gluconate + NADP+ <=> D-Ribulose 5-phosphate + CO2 + NADPH + H+ (R01528, EC 1.1.1.44). Catalysed by 6-phosphogluconate dehydrogenase: A6J81_00910. Alternatively: 6-Phospho-D-gluconate + NAD+ <=> D-Ribulose 5-phosphate + CO2 + NADH + H+ (R10221, EC 1.1.1.343). Catalysed by 6-phosphogluconate dehydrogenase: A6J81_00910.
4. D-Ribulose 5-phosphate <=> D-Xylulose 5-phosphate (R01529, EC 5.1.3.1). Catalysed by ribulose-phosphate 3-epimerase: A6J81_18990.
5. From the product of step 3: D-Ribulose 5-phosphate <=> D-Ribose 5-phosphate. D-Ribose 5-phosphate <=> D-Ribulose 5-phosphate (R01056, EC 5.3.1.6). Catalysed by ribose 5-phosphate isomerase A: A6J81_21495.
6. D-Ribose 5-phosphate + D-Xylulose 5-phosphate <=> Sedoheptulose 7-phosphate + D-Glyceraldehyde 3-phosphate. Sedoheptulose 7-phosphate + D-Glyceraldehyde 3-phosphate <=> D-Ribose 5-phosphate + D-Xylulose 5-phosphate (R01641, EC 2.2.1.1). Catalysed by transketolase: A6J81_08285, A6J81_08290, A6J81_10185, A6J81_10190, tkt (A6J81_21370), tkt (A6J81_24035).
7. Sedoheptulose 7-phosphate + D-Glyceraldehyde 3-phosphate <=> D-Erythrose 4-phosphate + D-Fructose 6-phosphate (R08575, EC 2.2.1.2). Catalysed by transaldolase: tal (A6J81_13410).
8. D-Erythrose 4-phosphate + D-Xylulose 5-phosphate <=> D-Fructose 6-phosphate + D-Glyceraldehyde 3-phosphate. D-Fructose 6-phosphate + D-Glyceraldehyde 3-phosphate <=> D-Erythrose 4-phosphate + D-Xylulose 5-phosphate (R01067, EC 2.2.1.1). Catalysed by transketolase: A6J81_08285, A6J81_08290, A6J81_10185, A6J81_10190, tkt.
9. D-Fructose 6-phosphate <=> alpha-D-Glucose 6-phosphate. alpha-D-Glucose 6-phosphate <=> D-Fructose 6-phosphate (R13199, EC 5.3.1.9). Catalysed by glucose-6-phosphate isomerase: A6J81_15475; glucose-6-phosphate isomerase, archaeal: A6J81_13280, A6J81_13285.
10. alpha-D-Glucose 6-phosphate <=> beta-D-Glucose 6-phosphate (R02739, EC 5.3.1.9). Catalysed by glucose-6-phosphate isomerase: A6J81_15475; glucose-6-phosphate isomerase, archaeal: A6J81_13280, A6J81_13285.

## Reaction sequence 2
1. alpha-D-Glucose => alpha-D-Glucose 6-phosphate. ATP + alpha-D-Glucose <=> ADP + alpha-D-Glucose 6-phosphate (R01786, EC 2.7.1.2). Catalysed by glucokinase: A6J81_24400.
2. alpha-D-Glucose 6-phosphate <=> D-Fructose 6-phosphate. Reaction R13199 (A6J81_15475, A6J81_13280, A6J81_13285), as in step 9 of reaction sequence 1.
3. D-Fructose 6-phosphate => D-Fructose 1,6-bisphosphate. ATP + D-Fructose 6-phosphate <=> ADP + D-Fructose 1,6-bisphosphate (R00756, EC 2.7.1.11). Catalysed by 6-phosphofructokinase 1: pfkA (A6J81_16150); 6-phosphofructokinase 2: A6J81_02795.
4. D-Fructose 1,6-bisphosphate <=> Glycerone phosphate + D-Glyceraldehyde 3-phosphate (R01068, EC 4.1.2.13). Catalysed by fructose-bisphosphate aldolase, class II: A6J81_15160, A6J81_17660, A6J81_17665, A6J81_21440; fructose-bisphosphate aldolase, class I: A6J81_00540.
5. Glycerone phosphate <=> D-Glyceraldehyde 3-phosphate. D-Glyceraldehyde 3-phosphate <=> Glycerone phosphate (R01015, EC 5.3.1.1). Catalysed by triosephosphate isomerase (TIM): A6J81_16125.
6. D-Glyceraldehyde 3-phosphate <=> 3-Phospho-D-glyceroyl phosphate. D-Glyceraldehyde 3-phosphate + Orthophosphate + NAD+ <=> 3-Phospho-D-glyceroyl phosphate + NADH + H+ (R01061, EC 1.2.1.12). Catalysed by glyceraldehyde 3-phosphate dehydrogenase (phosphorylating): A6J81_02495, gap (A6J81_04810).
7. 3-Phospho-D-glyceroyl phosphate <=> 3-Phospho-D-glycerate. ATP + 3-Phospho-D-glycerate <=> ADP + 3-Phospho-D-glyceroyl phosphate (R01512, EC 2.7.2.3). Catalysed by phosphoglycerate kinase: A6J81_21435.
8. 3-Phospho-D-glycerate <=> 2-Phospho-D-glycerate. 2-Phospho-D-glycerate <=> 3-Phospho-D-glycerate (R01518, EC 5.4.2.11, 5.4.2.12). Catalysed by 2,3-bisphosphoglycerate-dependent phosphoglycerate mutase: A6J81_09225; 2,3-bisphosphoglycerate-independent phosphoglycerate mutase: A6J81_17880; 2,3-bisphosphoglycerate-dependent phosphoglycerate mutase: A6J81_13485.
9. 2-Phospho-D-glycerate <=> Phosphoenolpyruvate. 2-Phospho-D-glycerate <=> Phosphoenolpyruvate + H2O (R00658, EC 4.2.1.11). Catalysed by enolase 1/2/3: A6J81_22170.
10. Phosphoenolpyruvate => Pyruvate. ATP + Pyruvate <=> ADP + Phosphoenolpyruvate (R00200, EC 2.7.1.40). Catalysed by pyruvate kinase: pyk (A6J81_01825), A6J81_03080.

## Reaction sequence 3
1. Acetyl-CoA + Oxaloacetate <=> Citrate. Citrate + CoA <=> Acetyl-CoA + H2O + Oxaloacetate (R00351, EC 2.3.3.1, 2.3.3.5). Catalysed by citrate synthase: gltA (A6J81_09485); 2-methylcitrate synthase: A6J81_11555.
2. Citrate => Isocitrate. Citrate <=> cis-Aconitate + H2O (R01325, EC 4.2.1.3). Catalysed by aconitate hydratase: acnA (A6J81_05295); aconitate hydratase 2 / 2-methylisocitrate dehydratase: acnB (A6J81_12775). Then: Isocitrate <=> cis-Aconitate + H2O (R01900, EC 4.2.1.3). Catalysed by aconitate hydratase: acnA; aconitate hydratase 2 / 2-methylisocitrate dehydratase: acnB. Alternatively: Citrate <=> Isocitrate (R01324, EC 4.2.1.3). Catalysed by aconitate hydratase: acnA; aconitate hydratase 2 / 2-methylisocitrate dehydratase: acnB.
3. Isocitrate => 2-Oxoglutarate. Isocitrate + NADP+ <=> Oxalosuccinate + NADPH + H+ (R01899, EC 1.1.1.42). Catalysed by isocitrate dehydrogenase: A6J81_06510. Then: Oxalosuccinate <=> 2-Oxoglutarate + CO2 (R00268, EC 1.1.1.42). Catalysed by isocitrate dehydrogenase: A6J81_06510. Alternatively: Isocitrate + NADP+ <=> 2-Oxoglutarate + CO2 + NADPH + H+ (R00267, EC 1.1.1.42). Catalysed by isocitrate dehydrogenase: A6J81_06510.
4. 2-Oxoglutarate + Enzyme N6-(lipoyl)lysine => [Dihydrolipoyllysine-residue succinyltransferase] S-succinyldihydrolipoyllysine. 2-Oxoglutarate + Thiamin diphosphate <=> 3-Carboxy-1-hydroxypropyl-ThPP + CO2 (R00621, EC 1.2.4.2). Catalysed by 2-oxoglutarate dehydrogenase E1 component: A6J81_09455. Then: 3-Carboxy-1-hydroxypropyl-ThPP + Enzyme N6-(lipoyl)lysine <=> [Dihydrolipoyllysine-residue succinyltransferase] S-succinyldihydrolipoyllysine + Thiamin diphosphate (R03316, EC 1.2.4.2). Catalysed by 2-oxoglutarate dehydrogenase E1 component: A6J81_09455. Alternatively: 2-Oxoglutarate + Enzyme N6-(lipoyl)lysine <=> [Dihydrolipoyllysine-residue succinyltransferase] S-succinyldihydrolipoyllysine + CO2 (R01700, EC 1.2.4.2). Catalysed by 2-oxoglutarate dehydrogenase E1 component: A6J81_09455.
5. [Dihydrolipoyllysine-residue succinyltransferase] S-succinyldihydrolipoyllysine => Succinyl-CoA + Enzyme N6-(dihydrolipoyl)lysine. Succinyl-CoA + Enzyme N6-(dihydrolipoyl)lysine <=> CoA + [Dihydrolipoyllysine-residue succinyltransferase] S-succinyldihydrolipoyllysine (R02570, EC 2.3.1.61). Catalysed by 2-oxoglutarate dehydrogenase E2 component (dihydrolipoamide succinyltransferase): A6J81_09450.
6. Enzyme N6-(dihydrolipoyl)lysine => Enzyme N6-(lipoyl)lysine. Enzyme N6-(dihydrolipoyl)lysine + NAD+ <=> Enzyme N6-(lipoyl)lysine + NADH + H+ (R07618, EC 1.8.1.4). Catalysed by dihydrolipoyl dehydrogenase: lpdA (A6J81_12800).
7. Succinyl-CoA <=> Succinate. ATP + Succinate + CoA <=> ADP + Orthophosphate + Succinyl-CoA (R00405, EC 6.2.1.5). Catalysed by succinyl-CoA synthetase alpha subunit: A6J81_09440; succinyl-CoA synthetase beta subunit: A6J81_09445.
8. Succinate <=> Fumarate. Quinone + Succinate <=> Hydroquinone + Fumarate (R02164, EC 1.3.5.1). Catalysed by succinate dehydrogenase flavoprotein subunit: A6J81_09465; succinate dehydrogenase iron-sulfur subunit: sdhB (A6J81_09460); succinate dehydrogenase cytochrome b subunit: A6J81_09475; succinate dehydrogenase membrane anchor subunit: A6J81_09470; succinate dehydrogenase flavoprotein subunit: A6J81_14725; succinate dehydrogenase iron-sulfur subunit: A6J81_14730; succinate dehydrogenase subunit C: A6J81_14735; succinate dehydrogenase subunit D: A6J81_14740.
9. Fumarate <=> (S)-Malate. (S)-Malate <=> Fumarate + H2O (R01082, EC 4.2.1.2). Catalysed by fumarate hydratase, class I: A6J81_03710, A6J81_09375, A6J81_14905; fumarate hydratase, class II: fumC (A6J81_03715).
10. (S)-Malate => Oxaloacetate. (S)-Malate + NAD+ <=> Oxaloacetate + NADH + H+ (R00342, EC 1.1.1.37). Catalysed by malate dehydrogenase: A6J81_19700. Alternatively: (S)-Malate + Quinone <=> Oxaloacetate + Hydroquinone (R00361, EC 1.1.5.4). Catalysed by malate dehydrogenase (quinone): mqo (A6J81_25065).

## Reaction sequence 4 (genes listed for only part of it)
1. Oxaloacetate + Propanoyl-CoA <=> 2-Methylcitrate. 2-Methylcitrate + CoA <=> Propanoyl-CoA + Oxaloacetate + H2O (R00931, EC 2.3.3.5). Catalysed by 2-methylcitrate synthase: A6J81_11555.
2. 2-Methylcitrate => 2-Methyl-trans-aconitate. Reaction R11263. No gene is listed for this step.
3. 2-Methyl-trans-aconitate => (Z)-But-2-ene-1,2,3-tricarboxylate. Reaction R11264. No gene is listed for this step.
Alternative to steps 2-3: 2-Methylcitrate => (Z)-But-2-ene-1,2,3-tricarboxylate. 2-Methylcitrate <=> (Z)-But-2-ene-1,2,3-tricarboxylate + H2O (R04424, EC 4.2.1.79). Catalysed by 2-methylcitrate dehydratase: A6J81_11550.
4. (Z)-But-2-ene-1,2,3-tricarboxylate <=> (2S,3R)-3-Hydroxybutane-1,2,3-tricarboxylate. (2S,3R)-3-Hydroxybutane-1,2,3-tricarboxylate <=> (Z)-But-2-ene-1,2,3-tricarboxylate + H2O (R04425, EC 4.2.1.99). Catalysed by aconitate hydratase 2 / 2-methylisocitrate dehydratase: acnB; aconitate hydratase A / 2-methylisocitrate dehydratase: acnA.
5. (2S,3R)-3-Hydroxybutane-1,2,3-tricarboxylate <=> Succinate. (2S,3R)-3-Hydroxybutane-1,2,3-tricarboxylate <=> Pyruvate + Succinate (R00409, EC 4.1.3.30). Catalysed by isocitrate/methylisocitrate lyase: A6J81_15615; methylisocitrate lyase: A6J81_11560.
6. Succinate <=> Fumarate. Reaction R02164 (A6J81_09465, sdhB, A6J81_09475, A6J81_09470, A6J81_14725, A6J81_14730, A6J81_14735, A6J81_14740), as in step 8 of reaction sequence 3.
7. Fumarate <=> (S)-Malate. Reaction R01082 (A6J81_03710, A6J81_09375, A6J81_14905, fumC), as in step 9 of reaction sequence 3.
8. (S)-Malate => Oxaloacetate. Reaction R00342 (A6J81_19700), as in step 10 of reaction sequence 3. Alternatively: Reaction R00361 (mqo), as in step 10 of reaction sequence 3.

## Reaction sequence 5
1. Acetyl-CoA + Oxaloacetate <=> Citrate. Reaction R00351 (gltA, A6J81_11555), as in step 1 of reaction sequence 3.
2. Citrate => cis-Aconitate. Reaction R01325 (acnA, acnB), as in step 2 of reaction sequence 3.
3. cis-Aconitate => Isocitrate. Reaction R01900 (acnA, acnB), as in step 2 of reaction sequence 3.
4. Isocitrate => Glyoxylate. Isocitrate <=> Succinate + Glyoxylate (R00479, EC 4.1.3.1). Catalysed by isocitrate/methylisocitrate lyase: A6J81_15615.
5. Acetyl-CoA + Glyoxylate <=> (S)-Malate. (S)-Malate + CoA <=> Acetyl-CoA + H2O + Glyoxylate (R00472, EC 2.3.3.9). Catalysed by malate synthase: A6J81_15620.
6. (S)-Malate <=> Oxaloacetate. Reaction R00342 (A6J81_19700), as in step 10 of reaction sequence 3.

## Reaction sequence 6
1. beta-D-Glucose 6-phosphate => D-Glucono-1,5-lactone 6-phosphate. Reaction R02736 (zwf), as in step 1 of reaction sequence 1.
2. D-Glucono-1,5-lactone 6-phosphate => 6-Phospho-D-gluconate. Reaction R02035 (A6J81_09165), as in step 2 of reaction sequence 1.
3. 6-Phospho-D-gluconate => 2-Dehydro-3-deoxy-6-phospho-D-gluconate. 6-Phospho-D-gluconate <=> 2-Dehydro-3-deoxy-6-phospho-D-gluconate + H2O (R02036, EC 4.2.1.12). Catalysed by phosphogluconate dehydratase: edd (A6J81_01840).
4. 2-Dehydro-3-deoxy-6-phospho-D-gluconate <=> D-Glyceraldehyde 3-phosphate + Pyruvate (R05605, EC 4.1.2.14). Catalysed by 2-dehydro-3-deoxyphosphogluconate aldolase / (4S)-4-hydroxy-2-oxoglutarate aldolase: A6J81_01845.

## Reaction sequence 7
1. Glycine + Lipoylprotein <=> [Protein]-S8-aminomethyldihydrolipoyllysine + CO2 (R03425, EC 1.4.4.2). Catalysed by glycine cleavage system P protein (glycine dehydrogenase): A6J81_21560.
2. [Protein]-S8-aminomethyldihydrolipoyllysine + Tetrahydrofolate <=> Dihydrolipoylprotein + 5,10-Methylenetetrahydrofolate + Ammonia (R04125, EC 2.1.2.10). Catalysed by glycine cleavage system T protein (aminomethyltransferase): gcvT (A6J81_21550).
3. Dihydrolipoylprotein => Lipoylprotein. Dihydrolipoylprotein + NAD+ <=> Lipoylprotein + NADH + H+ (R03815, EC 1.8.1.4). Catalysed by dihydrolipoyl dehydrogenase: lpdA.
4. From the substrate of step 2: Glycine + Tetrahydrofolate => Ammonia + 5,10-Methylenetetrahydrofolate. Glycine + Tetrahydrofolate + NAD+ <=> 5,10-Methylenetetrahydrofolate + Ammonia + CO2 + NADH + H+ (R01221, EC 1.4.1.27). Catalysed by glycine cleavage system P protein (glycine dehydrogenase): A6J81_21560; dihydrolipoyl dehydrogenase: lpdA; glycine cleavage system T protein (aminomethyltransferase): gcvT; glycine cleavage system H protein: gcvH (A6J81_21555).

## Reaction sequence 8
1. 3-Phospho-D-glycerate => 3-Phosphonooxypyruvate. 3-Phospho-D-glycerate + NAD+ <=> 3-Phosphonooxypyruvate + NADH + H+ (R01513, EC 1.1.1.95). Catalysed by D-3-phosphoglycerate dehydrogenase / 2-oxoglutarate reductase: A6J81_04050, A6J81_21505.
2. 3-Phosphonooxypyruvate => O-Phospho-L-serine. O-Phospho-L-serine + 2-Oxoglutarate <=> 3-Phosphonooxypyruvate + L-Glutamate (R04173, EC 2.6.1.52). Catalysed by phosphoserine aminotransferase: A6J81_08230.
3. O-Phospho-L-serine => L-Serine. O-Phospho-L-serine + H2O <=> L-Serine + Orthophosphate (R00582, EC 3.1.3.3). Catalysed by phosphoserine phosphatase: serB (A6J81_13525).

## Reaction sequence 9
1. Pyruvate + Thiamin diphosphate => 2-(alpha-Hydroxyethyl)thiamine diphosphate. Pyruvate + Thiamin diphosphate <=> 2-(alpha-Hydroxyethyl)thiamine diphosphate + CO2 (R00014, EC 1.2.4.1). Catalysed by pyruvate dehydrogenase E1 component: aceE (A6J81_12810).
2. 2-(alpha-Hydroxyethyl)thiamine diphosphate + Enzyme N6-(lipoyl)lysine <=> [Dihydrolipoyllysine-residue acetyltransferase] S-acetyldihydrolipoyllysine + Thiamin diphosphate (R03270, EC 1.2.4.1). Catalysed by pyruvate dehydrogenase E1 component: aceE.
3. [Dihydrolipoyllysine-residue acetyltransferase] S-acetyldihydrolipoyllysine => Acetyl-CoA + Enzyme N6-(dihydrolipoyl)lysine. Acetyl-CoA + Enzyme N6-(dihydrolipoyl)lysine <=> CoA + [Dihydrolipoyllysine-residue acetyltransferase] S-acetyldihydrolipoyllysine (R02569, EC 2.3.1.12). Catalysed by pyruvate dehydrogenase E2 component (dihydrolipoyllysine-residue acetyltransferase): aceF (A6J81_12805).
Alternative to steps 1-3: Pyruvate => Acetyl-CoA. Pyruvate + CoA + NAD+ <=> Acetyl-CoA + CO2 + NADH + H+ (R00209, EC 1.2.1.104). Catalysed by pyruvate dehydrogenase E1 component: aceE; dihydrolipoyl dehydrogenase: lpdA; pyruvate dehydrogenase E2 component (dihydrolipoyllysine-residue acetyltransferase): aceF. Alternatively: 2 Reduced ferredoxin + Acetyl-CoA + CO2 + 2 H+ <=> 2 Oxidized ferredoxin + Pyruvate + CoA (R01196, EC 1.2.7.1). Catalysed by pyruvate-ferredoxin/flavodoxin oxidoreductase: nifJ (A6J81_04940). Alternatively: Pyruvate + CoA + Oxidized flavodoxin <=> Acetyl-CoA + CO2 + Reduced flavodoxin (R10866, EC 1.2.8.1). Catalysed by pyruvate-ferredoxin/flavodoxin oxidoreductase: nifJ.
4. Enzyme N6-(dihydrolipoyl)lysine => Enzyme N6-(lipoyl)lysine. Reaction R07618 (lpdA), as in step 6 of reaction sequence 3.

## Reaction sequence 10
1. L-Serine => O-Acetyl-L-serine. L-Serine + Acetyl-CoA <=> O-Acetyl-L-serine + CoA (R00586, EC 2.3.1.30). Catalysed by serine O-acetyltransferase: A6J81_17905.
2. O-Acetyl-L-serine + Hydrogen sulfide => L-Cysteine. O-Acetyl-L-serine + Hydrogen sulfide <=> L-Cysteine + Acetate (R00897, EC 2.5.1.47). Catalysed by cysteine synthase: A6J81_10970, cysK (A6J81_24250).

## Reaction sequence 11
1. Acetyl-CoA <=> Acetyl phosphate. Acetyl-CoA + Orthophosphate <=> CoA + Acetyl phosphate (R00230, EC 2.3.1.8). Catalysed by phosphate acetyltransferase: A6J81_24740.
2. Acetyl phosphate <=> Acetate. ATP + Acetate <=> ADP + Acetyl phosphate (R00315, EC 2.7.2.1). Catalysed by acetate kinase: A6J81_24745.

## Reaction sequence 12 (genes listed for only part of it)
1. CO2 + D-Ribulose 1,5-bisphosphate => 3-Phospho-D-glycerate. Reaction R00024. No gene is listed for this step.
2. 3-Phospho-D-glycerate <=> 3-Phospho-D-glyceroyl phosphate. Reaction R01512 (A6J81_21435), as in step 7 of reaction sequence 2.
3. 3-Phospho-D-glyceroyl phosphate <=> D-Glyceraldehyde 3-phosphate. Reaction R01061 (A6J81_02495, gap), as in step 6 of reaction sequence 2.
4. D-Glyceraldehyde 3-phosphate <=> Glycerone phosphate. Reaction R01015 (A6J81_16125), as in step 5 of reaction sequence 2.
5. D-Glyceraldehyde 3-phosphate + Glycerone phosphate <=> D-Fructose 1,6-bisphosphate. Reaction R01068 (A6J81_15160, A6J81_17660, A6J81_17665, A6J81_21440, A6J81_00540), as in step 4 of reaction sequence 2.
6. D-Fructose 1,6-bisphosphate => D-Fructose 6-phosphate. D-Fructose 1,6-bisphosphate + H2O <=> D-Fructose 6-phosphate + Orthophosphate (R00762, EC 3.1.3.11). Catalysed by fructose-1,6-bisphosphatase II: glpX (A6J81_16105), glpX (A6J81_21390); fructose-1,6-bisphosphatase I: A6J81_14305.
7. D-Fructose 6-phosphate + D-Glyceraldehyde 3-phosphate <=> D-Erythrose 4-phosphate + D-Xylulose 5-phosphate. Reaction R01067 (A6J81_08285, A6J81_08290, A6J81_10185, A6J81_10190, tkt), as in step 8 of reaction sequence 1.
8. D-Erythrose 4-phosphate + Glycerone phosphate => Sedoheptulose 1,7-bisphosphate. Sedoheptulose 1,7-bisphosphate <=> Glycerone phosphate + D-Erythrose 4-phosphate (R01829, EC 4.1.2.13). Catalysed by fructose-bisphosphate aldolase, class II: A6J81_15160, A6J81_17660, A6J81_17665, A6J81_21440; fructose-bisphosphate aldolase, class I: A6J81_00540.
9. From the product of step 7: D-Erythrose 4-phosphate + D-Fructose 6-phosphate <=> Sedoheptulose 7-phosphate + D-Glyceraldehyde 3-phosphate. Reaction R08575 (tal), as in step 7 of reaction sequence 1.
10. From the product of step 8: Sedoheptulose 1,7-bisphosphate => Sedoheptulose 7-phosphate. Reaction R01845. No gene is listed for this step.
11. Sedoheptulose 7-phosphate + D-Glyceraldehyde 3-phosphate <=> D-Ribose 5-phosphate + D-Xylulose 5-phosphate. Reaction R01641 (A6J81_08285, A6J81_08290, A6J81_10185, A6J81_10190, tkt), as in step 6 of reaction sequence 1.
12. D-Ribose 5-phosphate <=> D-Ribulose 5-phosphate. Reaction R01056 (A6J81_21495), as in step 5 of reaction sequence 1.
13. From the product of step 11: D-Xylulose 5-phosphate <=> D-Ribulose 5-phosphate. Reaction R01529 (A6J81_18990), as in step 4 of reaction sequence 1.
14. D-Ribulose 5-phosphate => D-Ribulose 1,5-bisphosphate. ATP + D-Ribulose 5-phosphate <=> ADP + D-Ribulose 1,5-bisphosphate (R01523, EC 2.7.1.19). Catalysed by phosphoribulokinase: A6J81_19115.

## Reaction sequence 13 (genes listed for only part of it)
1. Acetyl-CoA <=> Pyruvate. Reaction R01196 (nifJ), as in the alternative to steps 1-3 of reaction sequence 9. Alternatively: Reaction R10866 (nifJ), as in the alternative to steps 1-3 of reaction sequence 9.
2. Pyruvate => Phosphoenolpyruvate. ATP + Pyruvate + H2O <=> AMP + Phosphoenolpyruvate + Orthophosphate (R00199, EC 2.7.9.2). Catalysed by pyruvate, water dikinase: A6J81_02915.
3. Phosphoenolpyruvate => Oxaloacetate. Orthophosphate + Oxaloacetate <=> H2O + Phosphoenolpyruvate + CO2 (R00345, EC 4.1.1.31). Catalysed by phosphoenolpyruvate carboxylase: A6J81_15930.
4. Oxaloacetate <=> (S)-Malate. Reaction R00342 (A6J81_19700), as in step 10 of reaction sequence 3.
5. (S)-Malate <=> Fumarate. Reaction R01082 (A6J81_03710, A6J81_09375, A6J81_14905, fumC), as in step 9 of reaction sequence 3.
6. Fumarate <=> Succinate. Reaction R02164 (A6J81_09465, sdhB, A6J81_09475, A6J81_09470, A6J81_14725, A6J81_14730, A6J81_14735, A6J81_14740), as in step 8 of reaction sequence 3.
7. Succinate <=> Succinyl-CoA. Reaction R00405 (A6J81_09440, A6J81_09445), as in step 7 of reaction sequence 3.
8. Succinyl-CoA <=> 2-Oxoglutarate. Reaction R01197. No gene is listed for this step.
9. 2-Oxoglutarate <=> Isocitrate. Reaction R00267 (A6J81_06510), as in step 3 of reaction sequence 3.
10. Isocitrate => cis-Aconitate. Reaction R01900 (acnA, acnB), as in step 2 of reaction sequence 3.
11. cis-Aconitate => Citrate. Reaction R01325 (acnA, acnB), as in step 2 of reaction sequence 3.
12. Citrate => (3S)-Citryl-CoA. Reaction R01322. No gene is listed for this step.
13. (3S)-Citryl-CoA => Oxaloacetate + Acetyl-CoA. Reaction R00354. No gene is listed for this step.

## Further reactions
Acetyl-CoA => Malonyl-CoA. ATP + Acetyl-CoA + HCO3- <=> ADP + Orthophosphate + Malonyl-CoA (R00742, EC 6.4.1.2). Catalysed by acetyl-CoA carboxylase, biotin carboxylase subunit: accC (A6J81_19580); acetyl-CoA carboxylase carboxyl transferase subunit alpha: A6J81_12425; acetyl-CoA carboxylase carboxyl transferase subunit beta: A6J81_24625; acetyl-CoA carboxylase biotin carboxyl carrier protein: A6J81_19585.
3-Hydroxypropionyl-CoA => Propenoyl-CoA. 3-Hydroxypropionyl-CoA <=> Propenoyl-CoA + H2O (R03045, EC 4.2.1.17). Catalysed by 3-hydroxyacyl-CoA dehydrogenase / enoyl-CoA hydratase / 3-hydroxybutyryl-CoA epimerase: fadJ (A6J81_24535); 3-hydroxyacyl-CoA dehydrogenase / enoyl-CoA hydratase / 3-hydroxybutyryl-CoA epimerase / enoyl-CoA isomerase: fadB (A6J81_16575).
(R)-Methylmalonyl-CoA <=> Succinyl-CoA (R00833, EC 5.4.99.2). Catalysed by methylmalonyl-CoA mutase: A6J81_21480.
Crotonoyl-CoA <=> (S)-3-Hydroxybutanoyl-CoA. (S)-3-Hydroxybutanoyl-CoA <=> Crotonoyl-CoA + H2O (R03026, EC 4.2.1.17). Catalysed by 3-hydroxyacyl-CoA dehydrogenase / enoyl-CoA hydratase / 3-hydroxybutyryl-CoA epimerase: fadJ; 3-hydroxyacyl-CoA dehydrogenase / enoyl-CoA hydratase / 3-hydroxybutyryl-CoA epimerase / enoyl-CoA isomerase: fadB.
(S)-3-Hydroxybutanoyl-CoA <=> Acetoacetyl-CoA. (S)-3-Hydroxybutanoyl-CoA + NAD+ <=> Acetoacetyl-CoA + NADH + H+ (R01975, EC 1.1.1.35). Catalysed by 3-hydroxyacyl-CoA dehydrogenase / enoyl-CoA hydratase / 3-hydroxybutyryl-CoA epimerase: fadJ; 3-hydroxyacyl-CoA dehydrogenase / enoyl-CoA hydratase / 3-hydroxybutyryl-CoA epimerase / enoyl-CoA isomerase: fadB.
Acetoacetyl-CoA <=> Acetyl-CoA. 2 Acetyl-CoA <=> CoA + Acetoacetyl-CoA (R00238, EC 2.3.1.9). Catalysed by acetyl-CoA C-acetyltransferase: A6J81_04320, A6J81_21810.
Hydrogen peroxide => Oxygen. 2 Hydrogen peroxide <=> Oxygen + 2 H2O (R00009, EC 1.11.1.6). Catalysed by catalase: A6J81_02755.
Glycine => L-Serine. 5,10-Methylenetetrahydrofolate + Glycine + H2O <=> Tetrahydrofolate + L-Serine (R00945, EC 2.1.2.1). Catalysed by glycine hydroxymethyltransferase: A6J81_23605.
(S)-Malate <=> Pyruvate. (S)-Malate + NAD+ <=> Pyruvate + CO2 + NADH + H+ (R00214, EC 1.1.1.38). Catalysed by malate dehydrogenase (oxaloacetate-decarboxylating): A6J81_04350, A6J81_22550.
Acetate => Acetyl-CoA. ATP + Acetate + CoA <=> AMP + Diphosphate + Acetyl-CoA (R00235, EC 6.2.1.1). Catalysed by acetyl-CoA synthetase: acs (A6J81_15220).
CO2 => Formate. CO2 + Hydrogen <=> Formate (R12754, EC 1.17.98.5). Catalysed by formate dehydrogenase (hydrogenase) / hydrogen-dependent carbon dioxide reductase: A6J81_02390, A6J81_15175.
10-Formyltetrahydrofolate => 5,10-Methenyltetrahydrofolate. 5,10-Methenyltetrahydrofolate + H2O <=> 10-Formyltetrahydrofolate + H+ (R01655, EC 3.5.4.9). Catalysed by methylenetetrahydrofolate dehydrogenase (NADP+) / methenyltetrahydrofolate cyclohydrolase: A6J81_10480.
5,10-Methenyltetrahydrofolate => 5,10-Methylenetetrahydrofolate. 5,10-Methylenetetrahydrofolate + NADP+ <=> 5,10-Methenyltetrahydrofolate + NADPH (R01220, EC 1.5.1.5). Catalysed by methylenetetrahydrofolate dehydrogenase (NADP+) / methenyltetrahydrofolate cyclohydrolase: A6J81_10480.
5,10-Methylenetetrahydrofolate => 5-Methyltetrahydrofolate. 5-Methyltetrahydrofolate + NAD+ <=> 5,10-Methylenetetrahydrofolate + NADH + H+ (R07168, EC 1.5.1.54). Catalysed by methylenetetrahydrofolate reductase (NADH): metF (A6J81_15990).
3-Oxopropanoate => Acetyl-CoA. 3-Oxopropanoate + CoA + NAD+ <=> Acetyl-CoA + CO2 + NADH + H+ (R00705, EC 1.2.1.18, 1.2.1.27). Catalysed by malonate-semialdehyde dehydrogenase (acetylating) / methylmalonate-semialdehyde dehydrogenase: mmsA (A6J81_23165).
3-Oxopropanoate => Acetyl-CoA. 3-Oxopropanoate + CoA + NADP+ <=> Acetyl-CoA + CO2 + NADPH + H+ (R00706, EC 1.2.1.18). Catalysed by malonate-semialdehyde dehydrogenase (acetylating) / methylmalonate-semialdehyde dehydrogenase: mmsA.
2-Dehydro-3-deoxy-D-gluconate => 2-Dehydro-3-deoxy-6-phospho-D-gluconate. ATP + 2-Dehydro-3-deoxy-D-gluconate <=> ADP + 2-Dehydro-3-deoxy-6-phospho-D-gluconate (R01541, EC 2.7.1.45). Catalysed by 2-dehydro-3-deoxygluconokinase: A6J81_18190, A6J81_18330.
Oxaloacetate => Phosphoenolpyruvate. ATP + Oxaloacetate <=> ADP + Phosphoenolpyruvate + CO2 (R00341, EC 4.1.1.49). Catalysed by phosphoenolpyruvate carboxykinase (ATP): pckA (A6J81_18905).
(S)-Malate <=> Pyruvate + CO2. (S)-Malate + NADP+ <=> Pyruvate + CO2 + NADPH + H+ (R00216, EC 1.1.1.40). Catalysed by malate dehydrogenase (oxaloacetate-decarboxylating)(NADP+): A6J81_24045.
D-Ribose 5-phosphate <=> 5-Phospho-alpha-D-ribose 1-diphosphate. ATP + D-Ribose 5-phosphate <=> AMP + 5-Phospho-alpha-D-ribose 1-diphosphate (R01049, EC 2.7.6.1). Catalysed by ribose-phosphate pyrophosphokinase: A6J81_06005, A6J81_19135.
2-Oxoglutarate <=> L-Glutamate. L-Glutamate + NADP+ + H2O <=> 2-Oxoglutarate + Ammonia + NADPH + H+ (R00248, EC 1.4.1.3). Catalysed by glutamate dehydrogenase (NAD(P)+): A6J81_06185.
L-Glutamate => L-threo-3-Methylaspartate. L-threo-3-Methylaspartate <=> L-Glutamate (R00262, EC 5.4.99.1). Catalysed by methylaspartate mutase sigma subunit: A6J81_09335; methylaspartate mutase epsilon subunit: A6J81_09345.
L-threo-3-Methylaspartate => Mesaconate. L-threo-3-Methylaspartate <=> Mesaconate + Ammonia (R03696, EC 4.3.1.2). Catalysed by methylaspartate ammonia-lyase: A6J81_09350.
Succinate semialdehyde <=> 4-Hydroxybutanoic acid. 4-Hydroxybutanoic acid + NAD+ <=> Succinate semialdehyde + NADH + H+ (R01644, EC 1.1.1.61). Catalysed by 4-hydroxybutyrate dehydrogenase / sulfolactaldehyde 3-reductase: A6J81_16395.
Crotonoyl-CoA => Butanoyl-CoA. Butanoyl-CoA + NAD+ <=> Crotonoyl-CoA + NADH + H+ (R01171, EC 1.3.1.44). Catalysed by enoyl-[acyl-carrier protein] reductase / trans-2-enoyl-CoA reductase (NAD+): A6J81_16945.
(S)-3-Hydroxybutanoyl-CoA <=> Acetoacetyl-CoA. (S)-3-Hydroxybutanoyl-CoA + NADP+ <=> Acetoacetyl-CoA + NADPH + H+ (R01976, EC 1.1.1.157). Catalysed by 3-hydroxybutyryl-CoA dehydrogenase: A6J81_04325.
2-Oxoglutarate => Succinyl-CoA. 2-Oxoglutarate + CoA + NAD+ <=> Succinyl-CoA + CO2 + NADH + H+ (R08549, EC 1.2.1.105). Catalysed by 2-oxoglutarate dehydrogenase E1 component: A6J81_09455; dihydrolipoyl dehydrogenase: lpdA; 2-oxoglutarate dehydrogenase E2 component (dihydrolipoamide succinyltransferase): A6J81_09450.
alpha-D-Glucose 6-phosphate <=> beta-D-Fructose 6-phosphate (R02740, EC 5.3.1.9). Catalysed by glucose-6-phosphate isomerase: A6J81_15475; glucose-6-phosphate isomerase, archaeal: A6J81_13280, A6J81_13285.
L-Serine => Ammonia + Pyruvate. L-Serine <=> Pyruvate + Ammonia (R00220, EC 4.3.1.17, 4.3.1.19). Catalysed by L-serine dehydratase: A6J81_00245, A6J81_06410, A6J81_20330, A6J81_22085; threonine dehydratase: ilvA (A6J81_16950), A6J81_20305.
Ammonia => Carbamoyl phosphate. ATP + Ammonia + HCO3- <=> ADP + Carbamoyl phosphate + H2O (R00150, EC 2.7.2.2). Catalysed by carbamate kinase: A6J81_10530, arcC (A6J81_14075), A6J81_21770.
Formate => CO2. Formate + NAD+ <=> H+ + CO2 + NADH (R00519, EC 1.17.1.9). Catalysed by formate dehydrogenase major subunit: A6J81_16315, fdnG (A6J81_16320); formate dehydrogenase iron-sulfur subunit: fdxH (A6J81_16325); formate dehydrogenase subunit gamma: A6J81_16330.
D-Gluconic acid => 6-Phospho-D-gluconate. ATP + D-Gluconic acid <=> ADP + 6-Phospho-D-gluconate (R01737, EC 2.7.1.12). Catalysed by gluconokinase: idnK (A6J81_13975), A6J81_18760.
Formaldehyde => Formate. S-Formylglutathione + H2O <=> Formate + Glutathione (R00527, EC 3.1.2.12). Catalysed by S-formylglutathione hydrolase: fghA (A6J81_00255).
Formaldehyde => Formate. S-(Hydroxymethyl)glutathione + NAD+ <=> S-Formylglutathione + NADH + H+ (R06983, EC 1.1.1.284). Catalysed by S-(hydroxymethyl)glutathione dehydrogenase / alcohol dehydrogenase: A6J81_04770.

This pathway is Carbon metabolism - Citrobacter braakii.
KEGG pathway cbra01200
Class: Pathway map

Carbon metabolism is the most basic aspect of life. This map presents an overall view of central carbon metabolism, where the number of carbons is shown for each compound denoted by a circle, excluding a cofactor (CoA, CoM, THF, or THMPT) that is replaced by an asterisk. The map contains carbon utilization pathways of glycolysis (map00010), pentose phosphate pathway (map00030), and citrate cycle (map00020), and six known carbon fixation pathways (map00710 and map00720) as well as some pathways of methane metabolism (map00680). The six carbon fixation pathways are: (1) reductive pentose phosphate cycle (Calvin cycle) in plants and cyanobacteria that perform oxygenic photosynthesis, (2) reductive citrate cycle in photosynthetic green sulfur bacteria and some chemolithoautotrophs, (3) 3-hydroxypropionate bi-cycle in photosynthetic green nonsulfur bacteria, two variants of 4-hydroxybutyrate pathways in Crenarchaeota called (4) hydroxypropionate-hydroxybutyrate cycle and (5) dicarboxylate-hydroxybutyrate cycle, and (6) reductive acetyl-CoA pathway in methanogenic bacteria.

## Modules complete in this genome
Serine biosynthesis, glycerate-3P => serine (M00020)
Cysteine biosynthesis, serine => cysteine (M00021)
Citrate cycle, first carbon oxidation, oxaloacetate => 2-oxoglutarate (M00010)
Citrate cycle, second carbon oxidation, 2-oxoglutarate => oxaloacetate (M00011)
Glyoxylate cycle (M00012)
Glycolysis, core module involving three-carbon compounds (M00002)
Pentose phosphate pathway (Pentose phosphate cycle) (M00004)
PRPP biosynthesis, ribose-5P => PRPP (M00005)
Pentose phosphate pathway, oxidative phase, glucose-6P => ribulose-5P (M00006)
Glycolysis (Embden-Meyerhof pathway), glucose => pyruvate (M00001)
Pentose phosphate pathway, non-oxidative phase, fructose-6P => ribose-5P (M00007)
Entner-Doudoroff pathway, glucose-6P => glyceraldehyde-3P + pyruvate (M00008)
Citrate cycle (TCA cycle, Krebs cycle) (M00009)
Glycine cleavage system (M00621)
Phosphate acetyltransferase-acetate kinase pathway, acetyl-CoA => acetate (M00579)
CAM (Crassulacean acid metabolism), dark (M00168)
Pyruvate oxidation, pyruvate => acetyl-CoA (M00307)
Methylcitrate cycle (M00982)
